Hyphomicrobium-nitrativorans (paromita98/RECONSTRUCTION-OF-GENOME-SCALE-METABOLIC-MODEL): benzoyl-CoA degradation I (aerobic)
Organism: Hyphomicrobium nitrativorans
42 reactions and 3 genes.

- CoA + 3-Oxoadipyl-CoA => Acetyl-CoA + Succinyl-CoA in the cytosol. Succinyl-CoA:acetyl-CoA C-acyltransferase (EC 2.3.1.9, 2.3.1.16), encoded by NC_022997_1_2401796_2400543.
- NAD + (S)-3-Hydroxybutyryl-CoA <=> H+ + NADH + Acetoacetyl-CoA in the cytosol. (S)-3-Hydroxybutanoyl-CoA:NAD+ oxidoreductase (EC 1.1.1.35), encoded by NC_022997_1_2403866_2401920.
- 3-Hydroxypropanoyl-CoA <=> H2O + Acrylyl-CoA in the cytosol. 3-Hydroxypropionyl-CoA hydro-lyase (EC 4.2.1.17), encoded by NC_022997_1_2403845_2401908.
- 3-Hydroxyisovaleryl-CoA <=> H+ + H2O + Dimethylacryloyl-CoA in the cytosol. 3-Hydroxyisopentyl-CoA hydro-lyase (EC 4.2.1.17), encoded by NC_022997_1_2403845_2401908.
- (S)-3-Hydroxydodecanoyl-CoA <=> H2O + (2E)-Dodecenoyl-CoA in the cytosol. (S)-3-Hydroxydodecanoyl-CoA hydro-lyase (EC 4.2.1.17), encoded by NC_022997_1_2403845_2401908.
- 2-methyl-3-hydroxy-butyryl-CoA <=> H2O + Tiglyl-CoA in the cytosol. (2S,3S)-3-Hydroxy-2-methylbutanoyl-CoA hydro-liase (EC 4.2.1.17), encoded by NC_022997_1_2403845_2401908.
- H+ + H2O + Tiglyl-CoA <=> 3-Hydroxy-2-methyl-butyryl-CoA in the cytosol. Enoyl-CoA-hydratase-1 (EC 4.2.1.17), encoded by NC_022997_1_2403845_2401908.
- H2O + Methacrylyl-CoA <=> (S)-3-Hydroxyisobutyryl-CoA in the cytosol. (S)-3-Hydroxyisobutyryl-CoA hydro-lyase (EC 4.2.1.17), encoded by NC_022997_1_2403845_2401908.
- NAD + (S)-3-Hydroxyhexadecanoyl-CoA <=> H+ + NADH + 3-Oxopalmitoyl-CoA in the cytosol. (S)-3-Hydroxyhexadecanoyl-CoA:NAD+ oxidoreductase (EC 1.1.1.35), encoded by NC_022997_1_2403866_2401920.
- (S)-3-Hydroxyhexadecanoyl-CoA <=> H2O + (2E)-Hexadecenoyl-CoA in the cytosol. (S)-3-Hydroxyhexadecanoyl-CoA hydro-lyase (EC 4.2.1.17), encoded by NC_022997_1_2403845_2401908.
- NAD + (S)-3-Hydroxydodecanoyl-CoA <=> H+ + NADH + 3-Oxododecanoyl-CoA in the cytosol. (S)-3-Hydroxydodecanoyl-CoA:NAD+ oxidoreductase (EC 1.1.1.35), encoded by NC_022997_1_2403866_2401920.
- NAD + (S)-Hydroxydecanoyl-CoA <=> H+ + NADH + 3-Oxodecanoyl-CoA in the cytosol. (S)-Hydroxydecanoyl-CoA:NAD+ oxidoreductase (EC 1.1.1.35), encoded by NC_022997_1_2403866_2401920.
- (S)-Hydroxydecanoyl-CoA <=> H2O + (2E)-Decenoyl-CoA in the cytosol. (S)-Hydroxydecanoyl-CoA hydro-lyase (EC 4.2.1.17), encoded by NC_022997_1_2403845_2401908.
- NAD + (S)-Hydroxyoctanoyl-CoA <=> H+ + NADH + 3-Oxooctanoyl-CoA in the cytosol. (S)-Hydroxyoctanoyl-CoA:NAD+ oxidoreductase (EC 1.1.1.35), encoded by NC_022997_1_2403866_2401920.
- (S)-Hydroxyoctanoyl-CoA <=> H2O + (2E)-Octenoyl-CoA in the cytosol. (S)-Hydroxyoctanoyl-CoA hydro-lyase (EC 4.2.1.17), encoded by NC_022997_1_2403845_2401908.
- NAD + (S)-Hydroxyhexanoyl-CoA <=> H+ + NADH + 3-Oxohexanoyl-CoA in the cytosol. (S)-Hydroxyhexanoyl-CoA:NAD+ oxidoreductase (EC 1.1.1.35), encoded by NC_022997_1_2403866_2401920.
- (S)-Hydroxyhexanoyl-CoA <=> H2O + (2E)-Hexenoyl-CoA in the cytosol. (S)-Hydroxyhexanoyl-CoA hydro-lyase (EC 4.2.1.17), encoded by NC_022997_1_2403845_2401908.
- NAD + 3alpha,7alpha,24-Trihydroxy-5beta-cholestanoyl-CoA <=> H+ + NADH + 3alpha,7alpha-Dihydroxy-5beta-24-oxocholestanoyl-CoA in the cytosol. 3alpha,7alpha,24-trihydroxy-5beta-cholestanoyl-CoA:NAD+ oxidoreductase (EC 1.1.1.35), encoded by NC_022997_1_2403866_2401920.
- NAD + 3alpha,7alpha,12alpha,24-Tetrahydroxy-5beta-cholestanoyl-CoA <=> H+ + NADH + 3alpha,7alpha,12alpha-Trihydroxy-5beta-24-oxocholestanoyl-CoA in the cytosol. 3alpha,7alpha,12alpha,24-tetrahydroxy-5beta-cholestanoyl-CoA:NAD+ oxidoreductase (EC 1.1.1.35), encoded by NC_022997_1_2403866_2401920.
- NAD + (24R,25R)-3alpha,7alpha,12alpha,24-Tetrahydroxy-5beta-cholestan-26- oyl-CoA <=> H+ + NADH + 3alpha,7alpha,12alpha-Trihydroxy-5beta-24-oxocholestanoyl-CoA in the cytosol. 3alpha,7alpha,12alpha,24-tetrahydroxy-5beta-cholestanoyl-CoA:NAD+ oxidoreductase (EC 1.1.1.35), encoded by NC_022997_1_2403866_2401920.
- NAD + (Hydroxymethylphenyl)succinyl-CoA <=> H+ + NADH + Benzoylsuccinyl-CoA in the cytosol. (3S)-3-Hydroxyacyl-CoA:NAD+ oxidoreductase (EC 1.1.1.35), encoded by NC_022997_1_2403866_2401920.
- H2O + cis-2-Methyl-5-isopropylhexa-2,5-dienoyl-CoA <=> 3-Hydroxy-2,6-dimethyl-5-methylene-heptanoyl-CoA in the cytosol. cis-2-Methyl-5-isopropylhexa-2,5-dienoyl-CoA hydro-lyase (EC 4.2.1.17), encoded by NC_022997_1_2403845_2401908.
- H2O + trans-2-Methyl-5-isopropylhexa-2,5-dienoyl-CoA <=> 3-Hydroxy-2,6-dimethyl-5-methylene-heptanoyl-CoA in the cytosol. trans-2-Methyl-5-isopropylhexa-2,5-dienoyl-CoA hydro-lyase (EC 4.2.1.17), encoded by NC_022997_1_2403845_2401908.
- H+ + NADH + 3-Oxoadipyl-CoA => NAD + (3S)-3-Hydroxyadipyl-CoA in the cytosol. (S)-3-hydroxyacyl-CoA:NAD+ oxidoreductase (EC 1.1.1.35), encoded by NC_022997_1_2403866_2401920.
- H2O + 5-Carboxy-2-pentenoyl-CoA <=> H+ + (3S)-3-Hydroxyadipyl-CoA in the cytosol. (3S)-3-hydroxyacyl-CoA hydro-lyase (EC 4.2.1.17), encoded by NC_022997_1_2403845_2401908.
- NAD + (S)-3-Hydroxyacyl-CoA <=> H+ + NADH + 3-Oxoacyl-CoA in the cytosol. (3S)-3-Hydroxyacyl-CoA:NAD+ oxidoreductase (EC 1.1.1.35), encoded by NC_022997_1_2403866_2401920.
- (S)-3-Hydroxyacyl-CoA <=> H2O + trans-2-Enoyl-CoA in the cytosol. (3S)-3-Hydroxyacyl-CoA hydro-lyase (EC 4.2.1.17), encoded by NC_022997_1_2403845_2401908.
- (R)-3-Hydroxyacyl-CoA <=> H2O + cis-2,3-Dehydroacyl-CoA in the cytosol. (3R)-3-Hydroxyacyl-CoA hydro-lyase (EC 4.2.1.17), encoded by NC_022997_1_2403845_2401908.
- H+ + NADH + 3-Oxotetradecanoyl-CoA => NAD + (S)-3-Hydroxytetradecanoyl-CoA in the cytosol. (S)-3-Hydroxytetradecanoyl-CoA:NAD+ oxidoreductase (EC 1.1.1.35), encoded by NC_022997_1_2403866_2401920.
- (S)-3-Hydroxytetradecanoyl-CoA <=> H2O + (2E)-Tetradecenoyl-CoA in the cytosol. (S)-3-Hydroxytetradecanoyl-CoA hydro-lyase (EC 4.2.1.17), encoded by NC_022997_1_2403845_2401908.
- 3-Hydroxy-OPC8-CoA <=> H2O + trans-2-Enoyl-OPC8-CoA in the cytosol. rxn07679 (EC 4.2.1.17), encoded by NC_022997_1_2403845_2401908.
- NAD + 3-Hydroxy-OPC8-CoA <=> H+ + NADH + 3-Oxo-OPC8-CoA in the cytosol. rxn07680 (EC 1.1.1.35), encoded by NC_022997_1_2403866_2401920.
- 3-Hydroxy-OPC6-CoA <=> H2O + trans-2-Enoyl-OPC6-CoA in the cytosol. rxn07683 (EC 4.2.1.17), encoded by NC_022997_1_2403845_2401908.
- NAD + 3-Hydroxy-OPC6-CoA <=> H+ + NADH + 3-Oxo-OPC6-CoA in the cytosol. rxn07684 (EC 1.1.1.35), encoded by NC_022997_1_2403866_2401920.
- 3-Hydroxy-OPC4-CoA <=> H2O + trans-2-Enoyl-OPC4-CoA in the cytosol. rxn07687 (EC 4.2.1.17), encoded by NC_022997_1_2403845_2401908.
- NAD + 3-Hydroxy-OPC4-CoA <=> H+ + NADH + 3-Oxo-OPC4-CoA in the cytosol. rxn07688 (EC 1.1.1.35), encoded by NC_022997_1_2403866_2401920.
- H2O + (2E)-5-Methylhexa-2,4-dienoyl-CoA <=> 3-Hydroxy-5-methylhex-4-enoyl-CoA in the cytosol. 3-hydroxy-5-methylhex-4-enoyl-CoA hydro-lyase (EC 4.2.1.17), encoded by NC_022997_1_2403845_2401908.
- NAD + 3-Hydroxy-5-methylhex-4-enoyl-CoA <=> H+ + NADH + 5-Methyl-3-oxo-4-hexenoyl-CoA in the cytosol. 3-hydroxy-5-methylhex-4-enoyl-CoA:NAD+ oxidoreductase (EC 1.1.1.35), encoded by NC_022997_1_2403866_2401920.
- (S)-3-Hydroxyoctadecanoyl-CoA <=> H2O + (2E)-Octadecenoyl-CoA in the cytosol. 3-hydroxyacyl-CoA dehydratase (3-hydroxyoctadecanoyl-CoA) (EC 4.2.1.17), encoded by NC_022997_1_2403845_2401908.
- NAD + (S)-3-Hydroxyoctadecanoyl-CoA => H+ + NADH + 3-Oxostearoyl-CoA in the cytosol. 3-hydroxyacyl-CoA dehydrogenase (3-oxooctadecanoyl-CoA) (EC 1.1.1.35), encoded by NC_022997_1_2403866_2401920.
- H+ + H2O + Methacrylyl-CoA <=> 3-Hydroxyisobutyryl-CoA in the cytosol. Enoyl-CoA hydratase (EC 4.2.1.17), encoded by NC_022997_1_2403845_2401908.
- NAD + (2R)-3-hydroxy-2-methylpropanoate <=> H+ + NADH + (2S)-2-methyl-3-oxopropanoate in the cytosol. 3-Hydroxy-2-methylpropanoate:NAD+ oxidoreductase (EC 1.1.1.35), encoded by NC_022997_1_2403866_2401920.